Teichoic acid biosynthesis - Amedibacterium intestinale 9CBEGH2
KEGG pathway absi00552
Organism: Amedibacterium intestinale 9CBEGH2 (Prokaryotes > Bacteria > other Bacillota > Amedibacterium)
Genes are placed on KEGG's reference pathway by orthology. The organism may not use every step.
Class: Metabolism > Glycan biosynthesis and metabolism

Teichoic acids (TAs) are a class of cell surface glycopolymers found in the cell wall of Gram-positive bacteria. They are anionic polymers consisting of glycerol phosphate (GroP) or ribitol phosphate (RboP) repeat units linked by phosphodiester bonds. There are two types of teichoic acids: wall teichoic acid (WTA), which is attached to peptidoglycan by a disaccharide linkage unit, and lipoteichoic acid (LTA), which is attached to the plasma membrane by the Glc-DAG anchor. The repat units of both WTA and LTA may further be modified by glycosyl residues and/or D-alanine esters, generating structural variations.

Reactions:
di-trans,poly-cis-Undecaprenyl diphosphate => di-trans,poly-cis-Undecaprenyl phosphate. di-trans,poly-cis-Undecaprenyl diphosphate + H2O <=> di-trans,poly-cis-Undecaprenyl phosphate + Orthophosphate (R05627, EC 3.6.1.27). Catalysed by undecaprenyl-diphosphatase: uppP1 (A9CBEGH2_02720).
UDP-N-acetyl-D-glucosamine + di-trans,poly-cis-Undecaprenyl phosphate => N-Acetyl-alpha-D-glucosaminyl-diphospho-ditrans,octacis-undecaprenol. UDP-N-acetyl-D-glucosamine + di-trans,poly-cis-Undecaprenyl phosphate <=> N-Acetyl-alpha-D-glucosaminyl-diphospho-ditrans,octacis-undecaprenol + UMP (R12859, EC 2.7.8.33). Catalysed by UDP-GlcNAc:undecaprenyl-phosphate/decaprenyl-phosphate GlcNAc-1-phosphate transferase: A9CBEGH2_17570.
CDP-glycerol + 4-O-[(2R)-1-Glycerophospho]-N-acetyl-beta-D-mannosaminyl-(1->4)-N-acetyl-alpha-D-glucosaminyl-diphospho-ditrans,octacis-undecaprenol => PolyGroP-WTA. n CDP-glycerol + 4-O-[(2R)-1-Glycerophospho]-N-acetyl-beta-D-mannosaminyl-(1->4)-N-acetyl-alpha-D-glucosaminyl-diphospho-ditrans,octacis-undecaprenol <=> n CMP + PolyGroP-WTA (R12861, EC 2.7.8.12). Catalysed by CDP-glycerol glycerophosphotransferase: A9CBEGH2_00090, A9CBEGH2_00100.
CDP-ribitol + Und-PP-GlcNAc-ManNAc-GroP-RboP => PolyRboP-WTA. n CDP-ribitol + Und-PP-GlcNAc-ManNAc-GroP-RboP <=> n CMP + PolyRboP-WTA (R12865, EC 2.7.8.47). Catalysed by CDP-ribitol ribitolphosphotransferase / teichoic acid ribitol-phosphate polymerase: tagB (A9CBEGH2_00110).
(GlcNAc)1 (Gro)2 (ManNAc)1 (P)2 (PP-Und)1 + CDP-ribitol => (GlcNAc)1 (Gro)2 (ManNAc)1 (Rib-ol)1 (*)1 (P)3 (PP-Und)1. n CDP-ribitol + G13172 <=> n CMP + G13173 (R12869, EC 2.7.8.14). Catalysed by CDP-ribitol ribitolphosphotransferase / teichoic acid ribitol-phosphate polymerase: tagB.
UDP-D-glucose + 1,2-Diacyl-sn-glycerol => alpha-Glc-DAG. UDP-D-glucose + 1,2-Diacyl-sn-glycerol <=> UDP + alpha-Glc-DAG (R12902, EC 2.4.1.337). Catalysed by 1,2-diacylglycerol 3-alpha-glucosyltransferase: A9CBEGH2_02970.

Other genes on the map:
cpsA_1 (A9CBEGH2_21870): LytR family transcriptional regulator [K01005; EC 2.7.8.-]
cpsA_2 (A9CBEGH2_21890): LytR family transcriptional regulator [K01005; EC 2.7.8.-]
A9CBEGH2_23660: hypothetical protein [K01005; EC 2.7.8.-]
cpsA_3 (A9CBEGH2_23670): LytR family transcriptional regulator [K01005; EC 2.7.8.-]
